Pathway: Biosynthesis of cofactors - Marinobacterium rhizophilum
KEGG pathway mrz01240
Organism: Marinobacterium rhizophilum (Prokaryotes > Bacteria > other Gammaproteobacteria > Marinobacterium)
Derived from the reference map by orthology, which does not show that the pathway is active here.
Only part of this genome's gene assignments is listed here.
Class: Pathway map

## Pimeloyl-ACP biosynthesis, BioC-BioH pathway, malonyl-ACP => pimeloyl-ACP (module M00572, complete in this genome)
1. Malonyl-[acyl-carrier protein] => Malonyl-[acp] methyl ester. S-Adenosyl-L-methionine + Malonyl-[acyl-carrier protein] <=> S-Adenosyl-L-homocysteine + Malonyl-[acp] methyl ester (R09543, EC 2.1.1.197). Catalysed by malonyl-CoA O-methyltransferase: bioC (KDW95_11340).
2. Malonyl-[acp] methyl ester => 3-Ketoglutaryl-[acp] methyl ester. Malonyl-[acp] methyl ester + Malonyl-[acyl-carrier protein] <=> 3-Ketoglutaryl-[acp] methyl ester + CO2 + Acyl-carrier protein (R10115, EC 2.3.1.179, 2.3.1.41). Catalysed by 3-oxoacyl-[acyl-carrier-protein] synthase I: fabB (KDW95_17735); 3-oxoacyl-[acyl-carrier-protein] synthase II: fabF (KDW95_07670).
3. 3-Ketoglutaryl-[acp] methyl ester => 3-Hydroxyglutaryl-[acp] methyl ester. 3-Ketoglutaryl-[acp] methyl ester + NADPH + H+ <=> 3-Hydroxyglutaryl-[acp] methyl ester + NADP+ (R10116, EC 1.1.1.100). Catalysed by 3-oxoacyl-[acyl-carrier protein] reductase: KDW95_00305, KDW95_01175, fabG (KDW95_07680), KDW95_09510, KDW95_10205, KDW95_14090, KDW95_14130.
4. 3-Hydroxyglutaryl-[acp] methyl ester => Enoylglutaryl-[acp] methyl ester. 3-Hydroxyglutaryl-[acp] methyl ester <=> Enoylglutaryl-[acp] methyl ester + H2O (R10117, EC 4.2.1.59). Catalysed by 3-hydroxyacyl-[acyl-carrier-protein] dehydratase: fabZ (KDW95_13375).
5. Enoylglutaryl-[acp] methyl ester => Glutaryl-[acp] methyl ester. Enoylglutaryl-[acp] methyl ester + NADPH + H+ <=> Glutaryl-[acp] methyl ester + NADP+ (R10118, EC 1.3.1.10). Catalysed by enoyl-[acyl-carrier protein] reductase I: fabI (KDW95_02550).
6. Glutaryl-[acp] methyl ester => 3-Ketopimeloyl-[acp] methyl ester. Glutaryl-[acp] methyl ester + Malonyl-[acyl-carrier protein] <=> 3-Ketopimeloyl-[acp] methyl ester + CO2 + Acyl-carrier protein (R10119, EC 2.3.1.179, 2.3.1.41). Catalysed by 3-oxoacyl-[acyl-carrier-protein] synthase I: fabB; 3-oxoacyl-[acyl-carrier-protein] synthase II: fabF.
7. 3-Ketopimeloyl-[acp] methyl ester => 3-Hydroxypimeloyl-[acp] methyl ester. 3-Ketopimeloyl-[acp] methyl ester + NADPH + H+ <=> 3-Hydroxypimeloyl-[acp] methyl ester + NADP+ (R10120, EC 1.1.1.100). Catalysed by 3-oxoacyl-[acyl-carrier protein] reductase: KDW95_00305, KDW95_01175, fabG, KDW95_09510, KDW95_10205, KDW95_14090, KDW95_14130.
8. 3-Hydroxypimeloyl-[acp] methyl ester => Enoylpimeloyl-[acp] methyl ester. 3-Hydroxypimeloyl-[acp] methyl ester <=> Enoylpimeloyl-[acp] methyl ester + H2O (R10121, EC 4.2.1.59). Catalysed by 3-hydroxyacyl-[acyl-carrier-protein] dehydratase: fabZ.
9. Enoylpimeloyl-[acp] methyl ester => Pimeloyl-[acyl-carrier protein] methyl ester. Enoylpimeloyl-[acp] methyl ester + NADPH + H+ <=> Pimeloyl-[acyl-carrier protein] methyl ester + NADP+ (R10122, EC 1.3.1.10). Catalysed by enoyl-[acyl-carrier protein] reductase I: fabI.
10. Pimeloyl-[acyl-carrier protein] methyl ester => Pimeloyl-[acyl-carrier protein]. Pimeloyl-[acyl-carrier protein] methyl ester + H2O <=> Pimeloyl-[acyl-carrier protein] + Methanol (R09725, EC 3.1.1.85). Catalysed by pimeloyl-[acyl-carrier protein] methyl ester esterase: bioH (KDW95_11345).

## Cobalamin biosynthesis, cobyrinate a,c-diamide => cobalamin (module M00122, complete in this genome)
1. Cob(II)yrinate a,c diamide => Adenosyl cobyrinate a,c diamide. 2 ATP + 2 Cob(II)yrinate a,c diamide + [Reduced NADPH---hemoprotein reductase] <=> 2 Triphosphate + 2 Adenosyl cobyrinate a,c diamide + [Oxidized NADPH---hemoprotein reductase] (R12184, EC 2.5.1.17). Catalysed by cob(I)alamin adenosyltransferase: cobO (KDW95_03225).
2. Adenosyl cobyrinate a,c diamide => Adenosyl cobyrinate hexaamide. Reaction R05225.
3. Adenosyl cobyrinate hexaamide => Adenosyl cobinamide. Reaction R07302.
4. Adenosyl cobinamide => Adenosyl cobinamide phosphate. Adenosyl cobinamide + ATP <=> Adenosyl cobinamide phosphate + ADP (R05221, EC 2.7.1.156). Catalysed by adenosylcobinamide kinase / adenosylcobinamide-phosphate guanylyltransferase: cobU (KDW95_10250). Alternatively: Adenosyl cobinamide + GTP <=> Adenosyl cobinamide phosphate + GDP (R06558, EC 2.7.1.156). Catalysed by adenosylcobinamide kinase / adenosylcobinamide-phosphate guanylyltransferase: cobU.
5. Adenosyl cobinamide phosphate => Adenosine-GDP-cobinamide. Adenosyl cobinamide phosphate + GTP <=> Adenosine-GDP-cobinamide + Diphosphate (R05222, EC 2.7.7.62). Catalysed by adenosylcobinamide kinase / adenosylcobinamide-phosphate guanylyltransferase: cobU.
6. New starting compound: Dimethylbenzimidazole => N1-(5-Phospho-alpha-D-ribosyl)-5,6-dimethylbenzimidazole. Nicotinate D-ribonucleotide + Dimethylbenzimidazole <=> Nicotinate + N1-(5-Phospho-alpha-D-ribosyl)-5,6-dimethylbenzimidazole + H+ (R04148, EC 2.4.2.21). Catalysed by nicotinate-nucleotide--dimethylbenzimidazole phosphoribosyltransferase: cobT (KDW95_10245).
7. N1-(5-Phospho-alpha-D-ribosyl)-5,6-dimethylbenzimidazole => alpha-Ribazole. N1-(5-Phospho-alpha-D-ribosyl)-5,6-dimethylbenzimidazole + H2O <=> alpha-Ribazole + Orthophosphate (R04594, EC 3.1.3.73). Catalysed by alpha-ribazole phosphatase: KDW95_10240.
8. Adenosine-GDP-cobinamide + alpha-Ribazole => Cobamide coenzyme. Cobamide coenzyme + GMP <=> Adenosine-GDP-cobinamide + alpha-Ribazole (R05223, EC 2.7.8.26). Catalysed by adenosylcobinamide-GDP ribazoletransferase: KDW95_08630.

## Riboflavin biosynthesis, plants and bacteria, GTP => riboflavin/FMN/FAD (module M00125, complete in this genome)
1. GTP => 2,5-Diamino-6-(5-phospho-D-ribosylamino)pyrimidin-4(3H)-one. GTP + 4 H2O <=> Formate + 2,5-Diamino-6-(5-phospho-D-ribosylamino)pyrimidin-4(3H)-one + 2 Orthophosphate (R00425, EC 3.5.4.25). Catalysed by GTP cyclohydrolase II: ribA (KDW95_14220); 3,4-dihydroxy 2-butanone 4-phosphate synthase / GTP cyclohydrolase II: ribB (KDW95_14265).
2. 2,5-Diamino-6-(5-phospho-D-ribosylamino)pyrimidin-4(3H)-one => 5-Amino-6-(5'-phosphoribosylamino)uracil. 2,5-Diamino-6-(5-phospho-D-ribosylamino)pyrimidin-4(3H)-one + H2O <=> 5-Amino-6-(5'-phosphoribosylamino)uracil + Ammonia (R03459, EC 3.5.4.26). Catalysed by diaminohydroxyphosphoribosylaminopyrimidine deaminase / 5-amino-6-(5-phosphoribosylamino)uracil reductase: ribD (KDW95_14275).
3. 5-Amino-6-(5'-phosphoribosylamino)uracil => 5-Amino-6-(5'-phospho-D-ribitylamino)uracil. 5-Amino-6-(5'-phospho-D-ribitylamino)uracil + NADP+ <=> 5-Amino-6-(5'-phosphoribosylamino)uracil + NADPH + H+ (R03458, EC 1.1.1.193). Catalysed by diaminohydroxyphosphoribosylaminopyrimidine deaminase / 5-amino-6-(5-phosphoribosylamino)uracil reductase: ribD.
4. 5-Amino-6-(5'-phospho-D-ribitylamino)uracil => 5-Amino-6-(1-D-ribitylamino)uracil. Reaction R07280.
5. New starting compound: D-Ribulose 5-phosphate => L-3,4-Dihydroxybutan-2-one 4-phosphate. D-Ribulose 5-phosphate <=> L-3,4-Dihydroxybutan-2-one 4-phosphate + Formate (R07281, EC 4.1.99.12). Catalysed by 3,4-dihydroxy 2-butanone 4-phosphate synthase / GTP cyclohydrolase II: ribB.
6. 5-Amino-6-(1-D-ribitylamino)uracil + L-3,4-Dihydroxybutan-2-one 4-phosphate => 6,7-Dimethyl-8-(D-ribityl)lumazine. Reaction R04457.
7. 6,7-Dimethyl-8-(D-ribityl)lumazine => Riboflavin. Reaction R00066.
8. Riboflavin => FMN. ATP + Riboflavin <=> ADP + FMN (R00549, EC 2.7.1.26). Catalysed by riboflavin kinase / FMN adenylyltransferase: ribF (KDW95_17785).
9. FMN => FAD. ATP + FMN <=> Diphosphate + FAD (R00161, EC 2.7.7.2). Catalysed by riboflavin kinase / FMN adenylyltransferase: ribF.

## Ubiquinone biosynthesis, prokaryotes, chorismate (+ polyprenyl-PP) => ubiquinol (module M00117, complete in this genome)
1. Chorismate <=> 4-Hydroxybenzoate. Reaction R01302.
2. 4-Hydroxybenzoate + all-trans-Polyprenyl diphosphate => 4-Hydroxy-3-polyprenylbenzoate. all-trans-Polyprenyl diphosphate + 4-Hydroxybenzoate <=> 4-Hydroxy-3-polyprenylbenzoate + Diphosphate (R05000, EC 2.5.1.39). Catalysed by 4-hydroxybenzoate polyprenyltransferase: ubiA (KDW95_16345).
3. 4-Hydroxy-3-polyprenylbenzoate => 2-Polyprenylphenol. 2-Polyprenylphenol + CO2 <=> 4-Hydroxy-3-polyprenylbenzoate (R04985, EC 4.1.1.98). Catalysed by 4-hydroxy-3-polyprenylbenzoate decarboxylase: ubiD (KDW95_17160); flavin prenyltransferase: KDW95_10570.
4. 2-Polyprenylphenol => 2-Polyprenyl-6-hydroxyphenol. Reaction R08768.
5. 2-Polyprenyl-6-hydroxyphenol => 2-Polyprenyl-6-methoxyphenol. 2-Polyprenyl-6-hydroxyphenol + S-Adenosyl-L-methionine <=> 2-Polyprenyl-6-methoxyphenol + S-Adenosyl-L-homocysteine (R08769, EC 2.1.1.222). Catalysed by 2-polyprenyl-6-hydroxyphenyl methylase / 3-demethylubiquinone-9 3-methyltransferase: ubiG (KDW95_11130).
6. 2-Polyprenyl-6-methoxyphenol => 2-Methoxy-6-all-trans-polyprenyl-1,4-benzoquinol. 2-Polyprenyl-6-methoxyphenol + Oxygen <=> 2-Methoxy-6-all-trans-polyprenyl-1,4-benzoquinol + H2O (R12658, EC 1.14.13.-). Catalysed by 2-octaprenyl-6-methoxyphenol hydroxylase: ubiH (KDW95_17245).
7. 2-Methoxy-6-all-trans-polyprenyl-1,4-benzoquinol => 5-Methoxy-2-methyl-3-(all-trans-polyprenyl)benzene-1,4-diol. S-Adenosyl-L-methionine + 2-Methoxy-6-all-trans-polyprenyl-1,4-benzoquinol <=> S-Adenosyl-L-homocysteine + 5-Methoxy-2-methyl-3-(all-trans-polyprenyl)benzene-1,4-diol (R09737, EC 2.1.1.201). Catalysed by demethylmenaquinone methyltransferase / 2-methoxy-6-polyprenyl-1,4-benzoquinol methylase: ubiE (KDW95_14430).
8. 5-Methoxy-2-methyl-3-(all-trans-polyprenyl)benzene-1,4-diol => 3-Demethylubiquinol. Reaction R12067.
9. 3-Demethylubiquinol => Ubiquinol. S-Adenosyl-L-methionine + 3-Demethylubiquinol <=> S-Adenosyl-L-homocysteine + Ubiquinol (R12657, EC 2.1.1.64). Catalysed by 2-polyprenyl-6-hydroxyphenyl methylase / 3-demethylubiquinone-9 3-methyltransferase: ubiG.

## Heme biosynthesis, plants and bacteria, glutamate => heme (module M00121, complete in this genome)
1. L-Glutamate => L-Glutamyl-tRNA(Glu). Reaction R05578.
2. L-Glutamyl-tRNA(Glu) => (S)-4-Amino-5-oxopentanoate. Reaction R04109.
3. (S)-4-Amino-5-oxopentanoate => 5-Aminolevulinate. 5-Aminolevulinate <=> (S)-4-Amino-5-oxopentanoate (R02272, EC 5.4.3.8). Catalysed by glutamate-1-semialdehyde 2,1-aminomutase: hemL (KDW95_16760).
4. 5-Aminolevulinate => Porphobilinogen. 2 5-Aminolevulinate <=> Porphobilinogen + 2 H2O (R00036, EC 4.2.1.24). Catalysed by porphobilinogen synthase: hemB (KDW95_15425).
5. Porphobilinogen => Hydroxymethylbilane. 4 Porphobilinogen + H2O <=> Hydroxymethylbilane + 4 Ammonia (R00084, EC 2.5.1.61). Catalysed by hydroxymethylbilane synthase: hemC (KDW95_17195).
6. Hydroxymethylbilane => Uroporphyrinogen III. Reaction R03165.
7. Uroporphyrinogen III => Coproporphyrinogen III. Uroporphyrinogen III <=> Coproporphyrinogen III + 4 CO2 (R03197, EC 4.1.1.37). Catalysed by uroporphyrinogen decarboxylase: hemE (KDW95_14315).
8. Coproporphyrinogen III => Protoporphyrinogen IX. Coproporphyrinogen III + Oxygen <=> Protoporphyrinogen IX + 2 CO2 + 2 H2O (R03220, EC 1.3.3.3). Catalysed by coproporphyrinogen III oxidase: hemF (KDW95_15895).
9. Protoporphyrinogen IX => Protoporphyrin. Reaction R03222 or R09489 or R12605.
10. Protoporphyrin => Heme. Protoporphyrin + Fe2+ <=> Heme + 2 H+ (R00310, EC 4.98.1.1). Catalysed by protoporphyrin/coproporphyrin ferrochelatase: hemH (KDW95_23075).

## Pyridoxal phosphate biosynthesis, erythrose-4P => pyridoxal-P (module M00124, complete in this genome)
1. D-Erythrose 4-phosphate <=> 4-Phospho-D-erythronate. Reaction R01825.
2. 4-Phospho-D-erythronate <=> 2-Oxo-3-hydroxy-4-phosphobutanoate. 4-Phospho-D-erythronate + NAD+ <=> 2-Oxo-3-hydroxy-4-phosphobutanoate + NADH + H+ (R04210, EC 1.1.1.290). Catalysed by erythronate-4-phosphate dehydrogenase: pdxB (KDW95_09250).
3. 2-Oxo-3-hydroxy-4-phosphobutanoate <=> O-Phospho-4-hydroxy-L-threonine. O-Phospho-4-hydroxy-L-threonine + 2-Oxoglutarate <=> 2-Oxo-3-hydroxy-4-phosphobutanoate + L-Glutamate (R05085, EC 2.6.1.52). Catalysed by phosphoserine aminotransferase: serC (KDW95_11120).
4. O-Phospho-4-hydroxy-L-threonine => 2-Amino-3-oxo-4-phosphonooxybutyrate. O-Phospho-4-hydroxy-L-threonine + NAD+ <=> 2-Amino-3-oxo-4-phosphonooxybutyrate + NADH + H+ (R05681, EC 1.1.1.262). Catalysed by 4-hydroxythreonine-4-phosphate dehydrogenase: pdxA (KDW95_11550).
5. 2-Amino-3-oxo-4-phosphonooxybutyrate => 3-Amino-2-oxopropyl phosphate. 2-Amino-3-oxo-4-phosphonooxybutyrate <=> 3-Amino-2-oxopropyl phosphate + CO2 (R07406, EC 1.1.1.262). Catalysed by 4-hydroxythreonine-4-phosphate dehydrogenase: pdxA.
6. 3-Amino-2-oxopropyl phosphate => Pyridoxine phosphate. 3-Amino-2-oxopropyl phosphate + 1-Deoxy-D-xylulose 5-phosphate <=> Pyridoxine phosphate + Orthophosphate + 2 H2O (R05838, EC 2.6.99.2). Catalysed by pyridoxine 5-phosphate synthase: pdxJ (KDW95_21605).
7. Pyridoxine phosphate => Pyridoxal phosphate. Pyridoxine phosphate + Oxygen <=> Hydrogen peroxide + Pyridoxal phosphate (R00278, EC 1.4.3.5). Catalysed by pyridoxamine 5'-phosphate oxidase: pdxH (KDW95_20485).

## Biotin biosynthesis, pimeloyl-ACP/CoA => biotin (module M00123, complete in this genome)
1. Pimeloyl-[acyl-carrier protein] => 8-Amino-7-oxononanoate. Pimeloyl-[acyl-carrier protein] + L-Alanine <=> 8-Amino-7-oxononanoate + Acyl-carrier protein + CO2 (R10124, EC 2.3.1.47). Catalysed by 8-amino-7-oxononanoate synthase: bioF (KDW95_11350).
2. New starting compound: Pimeloyl-CoA => 8-Amino-7-oxononanoate. Pimeloyl-CoA + L-Alanine <=> 8-Amino-7-oxononanoate + CoA + CO2 (R03210, EC 2.3.1.47). Catalysed by 8-amino-7-oxononanoate synthase: bioF.
3. 8-Amino-7-oxononanoate => 7,8-Diaminononanoate. S-Adenosyl-L-methionine + 8-Amino-7-oxononanoate <=> S-Adenosyl-4-methylthio-2-oxobutanoate + 7,8-Diaminononanoate (R03231, EC 2.6.1.62). Catalysed by adenosylmethionine---8-amino-7-oxononanoate aminotransferase: bioA (KDW95_11380).
4. 7,8-Diaminononanoate => Dethiobiotin. ATP + 7,8-Diaminononanoate + CO2 <=> ADP + Orthophosphate + Dethiobiotin (R03182, EC 6.3.3.3). Catalysed by dethiobiotin synthetase: bioD (KDW95_11335).
5. Dethiobiotin => Biotin. Dethiobiotin + Sulfur donor + 2 S-Adenosyl-L-methionine + 2 e- + 2 H+ <=> Biotin + 2 L-Methionine + 2 5'-Deoxyadenosine (R01078, EC 2.8.1.6). Catalysed by biotin synthase: bioB (KDW95_11355).

## Adenine ribonucleotide biosynthesis, IMP => ADP,ATP (module M00049, complete in this genome)
1. IMP => N6-(1,2-Dicarboxyethyl)-AMP. GTP + IMP + L-Aspartate <=> GDP + Orthophosphate + N6-(1,2-Dicarboxyethyl)-AMP (R01135, EC 6.3.4.4). Catalysed by adenylosuccinate synthase: KDW95_21425.
2. N6-(1,2-Dicarboxyethyl)-AMP => AMP. N6-(1,2-Dicarboxyethyl)-AMP <=> Fumarate + AMP (R01083, EC 4.3.2.2). Catalysed by adenylosuccinate lyase: purB (KDW95_06000).
3. AMP => ADP. ATP + AMP <=> 2 ADP (R00127, EC 2.7.4.3). Catalysed by adenylate kinase: adk (KDW95_21635).
4. ADP => ATP. ATP + NDP <=> ADP + Nucleoside triphosphate (R00331, EC 2.7.4.6). Catalysed by nucleoside-diphosphate kinase: ndk (KDW95_21480).

## Lipoic acid biosynthesis, plants and bacteria, octanoyl-ACP => dihydrolipoyl-E2/H (module M00881, complete in this genome)
1. Octanoyl-[acp] => [Lipoyl-carrier protein E2]-N6-octanoyl-L-lysine. Octanoyl-[acp] + Lipoyl-carrier protein E2 <=> [Lipoyl-carrier protein E2]-N6-octanoyl-L-lysine + Acyl-carrier protein (R12427, EC 2.3.1.181). Catalysed by lipoyl(octanoyl) transferase: lipB (KDW95_13655).
2. [Lipoyl-carrier protein E2]-N6-octanoyl-L-lysine => Enzyme N6-(dihydrolipoyl)lysine. [Lipoyl-carrier protein E2]-N6-octanoyl-L-lysine + [Fe-S] cluster scaffold protein carrying a [4Fe-4S]2+ cluster + 2 S-Adenosyl-L-methionine + 2 Reduced [2Fe-2S] ferredoxin + 8 H+ <=> Enzyme N6-(dihydrolipoyl)lysine + [Fe-S] cluster scaffold protein + 2 Hydrogen sulfide + 4 Fe2+ + 2 L-Methionine + 2 5'-Deoxyadenosine + 2 Oxidized [2Fe-2S] ferredoxin (R12423, EC 2.8.1.8). Catalysed by lipoyl synthase: lipA (KDW95_13650), lipA (KDW95_16175).
3. From the substrate of step 1: Octanoyl-[acp] => [Glycine cleavage system H]-N6-octanoyl-L-lysine. Octanoyl-[acp] + Glycine cleavage system H <=> [Glycine cleavage system H]-N6-octanoyl-L-lysine + Acyl-carrier protein (R12428, EC 2.3.1.181). Catalysed by lipoyl(octanoyl) transferase: lipB.
4. [Glycine cleavage system H]-N6-octanoyl-L-lysine => Dihydrolipoylprotein. [Glycine cleavage system H]-N6-octanoyl-L-lysine + [Fe-S] cluster scaffold protein carrying a [4Fe-4S]2+ cluster + 2 S-Adenosyl-L-methionine + 2 Reduced [2Fe-2S] ferredoxin + 8 H+ <=> Dihydrolipoylprotein + [Fe-S] cluster scaffold protein + 2 Hydrogen sulfide + 4 Fe2+ + 2 L-Methionine + 2 5'-Deoxyadenosine + 2 Oxidized [2Fe-2S] ferredoxin (R12424, EC 2.8.1.8). Catalysed by lipoyl synthase: lipA.

## Glutathione biosynthesis, glutamate => glutathione (module M00118, complete in this genome)
1. L-Glutamate => gamma-L-Glutamyl-L-cysteine. ATP + L-Glutamate + L-Cysteine <=> ADP + Orthophosphate + gamma-L-Glutamyl-L-cysteine (R00894, EC 6.3.2.2). Catalysed by glutamate---cysteine ligase: KDW95_17030.
2. gamma-L-Glutamyl-L-cysteine => Glutathione. ATP + gamma-L-Glutamyl-L-cysteine + Glycine <=> ADP + Orthophosphate + Glutathione (R00497, EC 6.3.2.3). Catalysed by glutathione synthase: gshB (KDW95_14775).

## Siroheme biosynthesis, glutamyl-tRNA => siroheme (module M00846, partly present)
1. L-Glutamyl-tRNA(Glu) => (S)-4-Amino-5-oxopentanoate. Reaction R04109.
2. (S)-4-Amino-5-oxopentanoate => 5-Aminolevulinate. Reaction R02272 (hemL), as in step 3 of module M00121.
3. 5-Aminolevulinate => Porphobilinogen. Reaction R00036 (hemB), as in step 4 of module M00121.
4. Porphobilinogen => Hydroxymethylbilane. Reaction R00084 (hemC), as in step 5 of module M00121.
5. Hydroxymethylbilane => Uroporphyrinogen III. Reaction R03165.
6. Uroporphyrinogen III => Precorrin 2. 2 S-Adenosyl-L-methionine + Uroporphyrinogen III <=> 2 S-Adenosyl-L-homocysteine + Precorrin 2 (R03194, EC 2.1.1.107). Catalysed by uroporphyrin-III C-methyltransferase / precorrin-2 dehydrogenase / sirohydrochlorin ferrochelatase: cobA (KDW95_09790).
7. Precorrin 2 => Sirohydrochlorin. Precorrin 2 + NAD+ <=> Sirohydrochlorin + NADH + H+ (R03947, EC 1.3.1.76). Catalysed by uroporphyrin-III C-methyltransferase / precorrin-2 dehydrogenase / sirohydrochlorin ferrochelatase: cobA.
8. Sirohydrochlorin => Siroheme. Siroheme + 2 H+ <=> Fe2+ + Sirohydrochlorin (R02864, EC 4.99.1.4). Catalysed by uroporphyrin-III C-methyltransferase / precorrin-2 dehydrogenase / sirohydrochlorin ferrochelatase: cobA.

## Thiamine biosynthesis, prokaryotes, AIR (+ DXP/glycine) => TMP/TPP (module M00895, partly present)
1. Sulfur-carrier protein => Adenylyl-[sulfur-carrier protein]. Reaction R07459.
2. Adenylyl-[sulfur-carrier protein] => Thiocarboxy-[sulfur-carrier protein]. [Enzyme]-S-sulfanylcysteine + Adenylyl-[sulfur-carrier protein] + Reduced acceptor <=> AMP + Thiocarboxy-[sulfur-carrier protein] + [Enzyme]-cysteine + Acceptor (R07461, EC 2.8.1.4). Catalysed by tRNA uracil 4-sulfurtransferase: thiI (KDW95_12860).
3. New starting compound: Glycine => Iminoglycine. Glycine + Oxygen <=> Iminoglycine + Hydrogen peroxide (R07463, EC 1.4.3.19). Catalysed by glycine oxidase: thiO (KDW95_17830).
4. 1-Deoxy-D-xylulose 5-phosphate + Iminoglycine + Thiocarboxy-[sulfur-carrier protein] => 2-[(2R,5Z)-2-Carboxy-4-methylthiazol-5(2H)-ylidene]ethyl phosphate. 1-Deoxy-D-xylulose 5-phosphate + Iminoglycine + Thiocarboxy-[sulfur-carrier protein] <=> 2-[(2R,5Z)-2-Carboxy-4-methylthiazol-5(2H)-ylidene]ethyl phosphate + Sulfur-carrier protein + 2 H2O (R10247, EC 2.8.1.10). Catalysed by thiazole synthase: KDW95_19200.
5. 2-[(2R,5Z)-2-Carboxy-4-methylthiazol-5(2H)-ylidene]ethyl phosphate => 2-(2-Carboxy-4-methylthiazol-5-yl)ethyl phosphate. Reaction R09977.
6. New starting compound: Aminoimidazole ribotide => 4-Amino-2-methyl-5-(phosphooxymethyl)pyrimidine. Aminoimidazole ribotide + S-Adenosyl-L-methionine <=> 4-Amino-2-methyl-5-(phosphooxymethyl)pyrimidine + 5'-Deoxyadenosine + L-Methionine + Formate + CO (R03472, EC 4.1.99.17). Catalysed by phosphomethylpyrimidine synthase: thiC (KDW95_18890).
7. 4-Amino-2-methyl-5-(phosphooxymethyl)pyrimidine => 4-Amino-5-hydroxymethyl-2-methylpyrimidine diphosphate. ATP + 4-Amino-2-methyl-5-(phosphooxymethyl)pyrimidine <=> ADP + 4-Amino-5-hydroxymethyl-2-methylpyrimidine diphosphate (R04509, EC 2.7.4.7). Catalysed by hydroxymethylpyrimidine/phosphomethylpyrimidine kinase: thiD (KDW95_18860).
8. 4-Amino-5-hydroxymethyl-2-methylpyrimidine diphosphate + 2-(2-Carboxy-4-methylthiazol-5-yl)ethyl phosphate => Thiamin monophosphate. Reaction R10712.
9. Thiamin monophosphate => Thiamin diphosphate. ATP + Thiamin monophosphate <=> ADP + Thiamin diphosphate (R00617, EC 2.7.4.16). Catalysed by thiamine-monophosphate kinase: thiL (KDW95_14250).

## F420 biosynthesis, archaea (module M00378, partly present)
1. 5-Amino-6-(1-D-ribitylamino)uracil => 5-Amino-5-(4-hydroxybenzyl)-6-(D-ribitylimino)-5,6-dihydrouracil. Reaction R12161.
2. 5-Amino-5-(4-hydroxybenzyl)-6-(D-ribitylimino)-5,6-dihydrouracil => 7,8-Didemethyl-8-hydroxy-5-deazariboflavin. Reaction R12162.
3. New starting compound: (2S)-2-Phospholactate => (2S)-Lactyl-2-diphospho-5'-guanosine. (2S)-2-Phospholactate + GTP <=> (2S)-Lactyl-2-diphospho-5'-guanosine + Diphosphate (R09397, EC 2.7.7.68). Catalysed by 2-phospho-L-lactate/phosphoenolpyruvate guanylyltransferase: cofC (KDW95_12765).
4. (2S)-Lactyl-2-diphospho-5'-guanosine + 7,8-Didemethyl-8-hydroxy-5-deazariboflavin => Coenzyme F420-0. 7,8-Didemethyl-8-hydroxy-5-deazariboflavin + (2S)-Lactyl-2-diphospho-5'-guanosine <=> Coenzyme F420-0 + GMP (R09398, EC 2.7.8.28). Catalysed by LPPG:FO 2-phospho-L-lactate transferase: KDW95_12770.
5. Coenzyme F420-0 => Coenzyme F420-1. Coenzyme F420-0 + GTP + L-Glutamate <=> Coenzyme F420-1 + GDP + Orthophosphate (R09399, EC 6.3.2.31). Catalysed by coenzyme F420-0:L-glutamate ligase / coenzyme F420-1:gamma-L-glutamate ligase: cofE (KDW95_12760).
6. Coenzyme F420-1 => Coenzyme F420. Coenzyme F420-1 + GTP + L-Glutamate <=> Coenzyme F420 + GDP + Orthophosphate (R09400, EC 6.3.2.34). Catalysed by coenzyme F420-0:L-glutamate ligase / coenzyme F420-1:gamma-L-glutamate ligase: cofE.

## Molybdenum cofactor biosynthesis, GTP => molybdenum cofactor (module M00880, partly present)
1. GTP => (8S)-3',8-Cyclo-7,8-dihydroguanosine 5'-triphosphate. GTP + S-Adenosyl-L-methionine + Reduced acceptor <=> (8S)-3',8-Cyclo-7,8-dihydroguanosine 5'-triphosphate + 5'-Deoxyadenosine + L-Methionine + Acceptor (R09394, EC 4.1.99.22). Catalysed by GTP 3',8-cyclase: moaA (KDW95_19160).
2. (8S)-3',8-Cyclo-7,8-dihydroguanosine 5'-triphosphate => Precursor Z. (8S)-3',8-Cyclo-7,8-dihydroguanosine 5'-triphosphate + H2O <=> Precursor Z + Diphosphate (R11372, EC 4.6.1.17). Catalysed by cyclic pyranopterin monophosphate synthase: moaC (KDW95_17715).
3. Precursor Z => Molybdopterin. Precursor Z + 2 Thiocarboxy-[sulfur-carrier protein] <=> Molybdopterin + 2 Sulfur-carrier protein (R09395, EC 2.8.1.12). Catalysed by molybdopterin synthase catalytic subunit: moaE (KDW95_05980).
4. Molybdopterin => Adenylated molybdopterin. ATP + Molybdopterin <=> Diphosphate + Adenylated molybdopterin (R09726, EC 2.7.7.75). Catalysed by molybdopterin adenylyltransferase: moaB (KDW95_17700).
5. Adenylated molybdopterin => Molybdoenzyme molybdenum cofactor. Reaction R09735.

## Pyrimidine ribonucleotide biosynthesis, UMP => UDP/UTP,CDP/CTP (module M00052, partly present)
1. UMP <=> UDP. ATP + UMP <=> ADP + UDP (R00158, EC 2.7.4.22). Catalysed by uridylate kinase: pyrH (KDW95_13415).
2. UDP <=> UTP. ATP + UDP <=> ADP + UTP (R00156, EC 2.7.4.6). Catalysed by nucleoside-diphosphate kinase: ndk.
3. UTP => CTP. Reaction R00571 or R00573.
4. CTP <=> CDP. ATP + CDP <=> ADP + CTP (R00570, EC 2.7.4.6). Catalysed by nucleoside-diphosphate kinase: ndk.

## C1-unit interconversion, prokaryotes (module M00140, partly present)
1. Tetrahydrofolate => 5,10-Methylenetetrahydrofolate. 5,10-Methylenetetrahydrofolate + Glycine + H2O <=> Tetrahydrofolate + L-Serine (R00945, EC 2.1.2.1). Catalysed by glycine hydroxymethyltransferase: KDW95_02790, KDW95_13125, KDW95_13240, KDW95_14285, KDW95_16170.
2. 5,10-Methylenetetrahydrofolate <=> 5,10-Methenyltetrahydrofolate. 5,10-Methylenetetrahydrofolate + NADP+ <=> 5,10-Methenyltetrahydrofolate + NADPH (R01220, EC 1.5.1.5). Catalysed by methylenetetrahydrofolate dehydrogenase (NADP+) / methenyltetrahydrofolate cyclohydrolase: folD (KDW95_04800), folD (KDW95_10655), folD (KDW95_13030), folD (KDW95_18105), folD (KDW95_20665).
3. 5,10-Methenyltetrahydrofolate <=> 10-Formyltetrahydrofolate. 5,10-Methenyltetrahydrofolate + H2O <=> 10-Formyltetrahydrofolate + H+ (R01655, EC 3.5.4.9). Catalysed by methylenetetrahydrofolate dehydrogenase (NADP+) / methenyltetrahydrofolate cyclohydrolase: folD.
4. 10-Formyltetrahydrofolate => Tetrahydrofolate. Reaction R00943.

## NAD biosynthesis, aspartate => quinolinate => NAD (module M00115, partly present)
1. L-Aspartate => Iminoaspartate. L-Aspartate + Oxygen <=> Iminoaspartate + Hydrogen peroxide (R00481, EC 1.4.3.16). Catalysed by L-aspartate oxidase: nadB (KDW95_21550).
2. Iminoaspartate => Quinolinate. Quinolinate + 2 H2O + Orthophosphate <=> Iminoaspartate + Glycerone phosphate (R04292, EC 2.5.1.72). Catalysed by quinolinate synthase: nadA (KDW95_08680).
3. Quinolinate => Nicotinate D-ribonucleotide. Reaction R03348.
4. Nicotinate D-ribonucleotide => Deamino-NAD+. ATP + Nicotinate D-ribonucleotide <=> Diphosphate + Deamino-NAD+ (R03005, EC 2.7.7.18). Catalysed by nicotinate-nucleotide adenylyltransferase: nadD (KDW95_13720).
5. Deamino-NAD+ => NAD+. Reaction R00189 or R00257.

## Pantothenate biosynthesis, valine/L-aspartate => pantothenate (module M00119, partly present)
1. L-Valine <=> 3-Methyl-2-oxobutanoic acid. L-Valine + 2-Oxoglutarate <=> 3-Methyl-2-oxobutanoic acid + L-Glutamate (R01214, EC 2.6.1.42). Catalysed by branched-chain amino acid aminotransferase: KDW95_14970.
2. 3-Methyl-2-oxobutanoic acid => 2-Dehydropantoate. 5,10-Methylenetetrahydrofolate + 3-Methyl-2-oxobutanoic acid + H2O <=> Tetrahydrofolate + 2-Dehydropantoate (R01226, EC 2.1.2.11). Catalysed by 3-methyl-2-oxobutanoate hydroxymethyltransferase: panB (KDW95_16665).
3. 2-Dehydropantoate => (R)-Pantoate. Reaction R02472.
4. New starting compound: L-Aspartate => beta-Alanine. Reaction R00489.
5. (R)-Pantoate + beta-Alanine => Pantothenate. ATP + (R)-Pantoate + beta-Alanine <=> AMP + Diphosphate + Pantothenate (R02473, EC 6.3.2.1). Catalysed by pantoate--beta-alanine ligase: panC (KDW95_16660).

## Further reactions
* Demethylmenaquinol => Menaquinol. Demethylmenaquinol + S-Adenosyl-L-methionine <=> Menaquinol + S-Adenosyl-L-homocysteine (R09736, EC 2.1.1.163). Catalysed by demethylmenaquinone methyltransferase / 2-methoxy-6-polyprenyl-1,4-benzoquinol methylase: ubiE.
* Coproporphyrin III => Fe-coproporphyrin III. Fe-coproporphyrin III + 2 H+ <=> Coproporphyrin III + Fe2+ (R11329, EC 4.99.1.9). Catalysed by protoporphyrin/coproporphyrin ferrochelatase: hemH.
* 7,8-Dihydroneopterin => 6-(Hydroxymethyl)-7,8-dihydropterin. 7,8-Dihydroneopterin <=> Glycolaldehyde + 6-(Hydroxymethyl)-7,8-dihydropterin (R03504, EC 4.1.2.25). Catalysed by 7,8-dihydroneopterin aldolase/epimerase/oxygenase: folB (KDW95_11585).
* 6-(Hydroxymethyl)-7,8-dihydropterin => Dihydropteroate. 6-(Hydroxymethyl)-7,8-dihydropterin + 4-Aminobenzoate <=> Dihydropteroate + H2O (R03066, EC 2.5.1.15). Catalysed by dihydropteroate synthase: folP (KDW95_16530).
* 6-Hydroxymethyl-7,8-dihydropterin diphosphate => Dihydropteroate. 6-Hydroxymethyl-7,8-dihydropterin diphosphate + 4-Aminobenzoate <=> Diphosphate + Dihydropteroate (R03067, EC 2.5.1.15). Catalysed by dihydropteroate synthase: folP.
* Dihydropteroate => Dihydrofolate. ATP + Dihydropteroate + L-Glutamate <=> ADP + Orthophosphate + Dihydrofolate (R02237, EC 6.3.2.12, 6.3.2.17). Catalysed by dihydrofolate synthase / folylpolyglutamate synthase: folC (KDW95_06285).
* D-Glucose 1-phosphate => UDP-glucose. UTP + D-Glucose 1-phosphate <=> Diphosphate + UDP-glucose (R00289, EC 2.7.7.9). Catalysed by UTP--glucose-1-phosphate uridylyltransferase: galU (KDW95_11020).
* D-4'-Phosphopantothenate => (R)-4'-Phosphopantothenoyl-L-cysteine. CTP + D-4'-Phosphopantothenate + L-Cysteine <=> CMP + Diphosphate + (R)-4'-Phosphopantothenoyl-L-cysteine (R04231, EC 6.3.2.5). Catalysed by phosphopantothenoylcysteine decarboxylase / phosphopantothenate---cysteine ligase: coaBC (KDW95_18660).
* (R)-4'-Phosphopantothenoyl-L-cysteine => Pantetheine 4'-phosphate. (R)-4'-Phosphopantothenoyl-L-cysteine <=> Pantetheine 4'-phosphate + CO2 (R03269, EC 4.1.1.36). Catalysed by phosphopantothenoylcysteine decarboxylase / phosphopantothenate---cysteine ligase: coaBC.
* Pantetheine 4'-phosphate => Dephospho-CoA. ATP + Pantetheine 4'-phosphate <=> Diphosphate + Dephospho-CoA (R03035, EC 2.7.7.3). Catalysed by pantetheine-phosphate adenylyltransferase: coaD (KDW95_15710).
* L-Glutamine => Carbamoyl phosphate. 2 ATP + L-Glutamine + HCO3- + H2O <=> 2 ADP + Orthophosphate + L-Glutamate + Carbamoyl phosphate (R00575, EC 6.3.5.5). Catalysed by carbamoyl-phosphate synthase large subunit: carB (KDW95_16505); carbamoyl-phosphate synthase small subunit: carA (KDW95_16500).
* Carbamoyl phosphate => N-Carbamoyl-L-aspartate. Carbamoyl phosphate + L-Aspartate <=> Orthophosphate + N-Carbamoyl-L-aspartate (R01397, EC 2.1.3.2). Catalysed by aspartate carbamoyltransferase catalytic subunit: KDW95_14800.
* Orotate + 5-Phospho-alpha-D-ribose 1-diphosphate => Orotidine 5'-phosphate. Orotidine 5'-phosphate + Diphosphate <=> Orotate + 5-Phospho-alpha-D-ribose 1-diphosphate (R01870, EC 2.4.2.10). Catalysed by orotate phosphoribosyltransferase: pyrE (KDW95_16880).
* Orotidine 5'-phosphate => UMP. Orotidine 5'-phosphate <=> UMP + CO2 (R00965, EC 4.1.1.23). Catalysed by orotidine-5'-phosphate decarboxylase: pyrF (KDW95_11080).
* Dephospho-CoA => CoA. ATP + Dephospho-CoA <=> ADP + CoA (R00130, EC 2.7.1.24). Catalysed by dephospho-CoA kinase: coaE (KDW95_10785).
* 3-Aminopropanal => beta-Alanine. 3-Aminopropanal + NAD+ + H2O <=> beta-Alanine + NADH + H+ (R00904, EC 1.2.1.3). Catalysed by aldehyde dehydrogenase (NAD+): KDW95_04655, KDW95_15460, KDW95_20940.
* 8-Amino-7-(carboxyamino)nonanoate => Dethiobiotin. 8-Amino-7-(carboxyamino)nonanoate + ATP <=> Dethiobiotin + ADP + Orthophosphate (R12934, EC 6.3.3.3). Catalysed by dethiobiotin synthetase: bioD.
* Chorismate => 4-Amino-4-deoxychorismate. Chorismate + L-Glutamine <=> 4-Amino-4-deoxychorismate + L-Glutamate (R01716, EC 2.6.1.85). Catalysed by para-aminobenzoate synthetase component I: pabB (KDW95_07815).
* 4-Amino-4-deoxychorismate => 4-Aminobenzoate. 4-Amino-4-deoxychorismate <=> 4-Aminobenzoate + Pyruvate (R05553, EC 4.1.3.38). Catalysed by 4-amino-4-deoxychorismate lyase: pabC (KDW95_07665).
* Phylloquinone => Phylloquinol. Phylloquinone + NADH + H+ <=> Phylloquinol + NAD+ (R03816, EC 1.6.5.2). Catalysed by NAD(P)H dehydrogenase (quinone): wrbA (KDW95_06680).
* Heme O => Heme A. Heme O + H2O + 2 Acceptor <=> Heme A + 2 Reduced acceptor (R07412, EC 1.17.99.9). Catalysed by heme a synthase: KDW95_17935.
* GTP => 7,8-Dihydroneopterin 3'-triphosphate. GTP + H2O <=> 7,8-Dihydroneopterin 3'-triphosphate + Formate (R00424, EC 3.5.4.16). Catalysed by GTP cyclohydrolase IA: folE (KDW95_06395), folE (KDW95_12520); GTP cyclohydrolase IB: KDW95_05290.
* Menaquinone => Menaquinol. Menaquinone + H+ + NADH <=> Menaquinol + NAD+ (R02964, EC 1.6.5.2). Catalysed by NAD(P)H dehydrogenase (quinone): wrbA.
* Tetrahydrofolate <=> THF-L-glutamate. ATP + Tetrahydrofolate + L-Glutamate <=> ADP + Orthophosphate + THF-L-glutamate (R00942, EC 6.3.2.17). Catalysed by dihydrofolate synthase / folylpolyglutamate synthase: folC.
* Thiamine => 5-(2-Hydroxyethyl)-4-methylthiazole + 4-Amino-5-hydroxymethyl-2-methylpyrimidine. Thiamine + H2O <=> 4-Amino-5-hydroxymethyl-2-methylpyrimidine + 5-(2-Hydroxyethyl)-4-methylthiazole + H+ (R02133, EC 3.5.99.2). Catalysed by thiaminase (transcriptional activator TenA): KDW95_18880, tenA (KDW95_18885).
* 4-Amino-5-hydroxymethyl-2-methylpyrimidine => 4-Amino-2-methyl-5-(phosphooxymethyl)pyrimidine. ATP + 4-Amino-5-hydroxymethyl-2-methylpyrimidine <=> ADP + 4-Amino-2-methyl-5-(phosphooxymethyl)pyrimidine (R03471, EC 2.7.1.49). Catalysed by hydroxymethylpyrimidine/phosphomethylpyrimidine kinase: thiD.
* Enzyme N6-(dihydrolipoyl)lysine <=> Enzyme N6-(lipoyl)lysine. Enzyme N6-(dihydrolipoyl)lysine + NAD+ <=> Enzyme N6-(lipoyl)lysine + NADH + H+ (R07618, EC 1.8.1.4). Catalysed by dihydrolipoyl dehydrogenase: lpdA (KDW95_08980).
* L-Methionine => S-Adenosyl-L-methionine. Orthophosphate + Diphosphate + S-Adenosyl-L-methionine <=> ATP + L-Methionine + H2O (R00177, EC 2.5.1.6). Catalysed by S-adenosylmethionine synthetase: metK (KDW95_14745).
* Cob(I)alamin => Cobamide coenzyme. ATP + Cob(I)alamin <=> Triphosphate + Cobamide coenzyme (R01492, EC 2.5.1.17). Catalysed by cob(I)alamin adenosyltransferase: cobO.
* 3-(4-Hydroxyphenyl)pyruvate => Homogentisate. 3-(4-Hydroxyphenyl)pyruvate + Oxygen <=> Homogentisate + CO2 (R02521, EC 1.13.11.27). Catalysed by 4-hydroxyphenylpyruvate dioxygenase: hppD (KDW95_06100), hppD (KDW95_16260), hppD (KDW95_19405).
* Reduced FMN => Dimethylbenzimidazole. Reduced FMN + Oxygen <=> Dimethylbenzimidazole + D-Erythrose 4-phosphate + H2O (R09083, EC 1.13.11.79). Catalysed by 5,6-dimethylbenzimidazole synthase: bluB (KDW95_03240).
* THF-polyglutamate <=> THF-polyglutamate. ATP + THF-polyglutamate(n) + L-Glutamate <=> ADP + Orthophosphate + THF-polyglutamate(n+1) (R04241, EC 6.3.2.17). Catalysed by dihydrofolate synthase / folylpolyglutamate synthase: folC.

## Other genes on the map
* folK (KDW95_11580): 2-amino-4-hydroxy-6-hydroxymethyldihydropteridine diphosphokinase [K00950; EC 2.7.6.3]
* folK (KDW95_16670): 2-amino-4-hydroxy-6-hydroxymethyldihydropteridine diphosphokinase [K00950; EC 2.7.6.3]

## Modules complete in this genome
* Riboflavin biosynthesis, plants and bacteria, GTP => riboflavin/FMN/FAD (M00125)
* Adenine ribonucleotide biosynthesis, IMP => ADP,ATP (M00049)
* Ubiquinone biosynthesis, prokaryotes, chorismate (+ polyprenyl-PP) => ubiquinol (M00117)
* Glutathione biosynthesis, glutamate => glutathione (M00118)
* Heme biosynthesis, plants and bacteria, glutamate => heme (M00121)
* Cobalamin biosynthesis, cobyrinate a,c-diamide => cobalamin (M00122)
* Biotin biosynthesis, pimeloyl-ACP/CoA => biotin (M00123)
* Pyridoxal phosphate biosynthesis, erythrose-4P => pyridoxal-P (M00124)
* Pimeloyl-ACP biosynthesis, BioC-BioH pathway, malonyl-ACP => pimeloyl-ACP (M00572)
* Lipoic acid biosynthesis, plants and bacteria, octanoyl-ACP => dihydrolipoyl-E2/H (M00881)
